# Cardiolipin Biosynthesis CL(14:0/12:0(3-OH)/14:0/12:0(3-OH)) (SMP0673090)

Organism: Escherichia coli O157:H7
Category: Metabolite Pathway / Metabolic
Propagated by homology from SMP0641400

## Description
Phospholipids are membrane components in E. coli. The major phospholipids of E. coli are phosphatidylethanolamine, phosphatidylglycerol, and cardiolipin. All phospholipids contain sn-glycerol-3-phosphate esterified with fatty acids at the sn-1 and sn-2 positions. The reaction starts from a glycerone phosphate (dihydroxyacetone phosphate) produced in glycolysis. The glycerone phosphate is transformed into an sn-glycerol 3-phosphate (glycerol 3 phosphate) by NADPH-driven glycerol-3-phosphate dehydrogenase. sn-Glycerol 3-phosphate is transformed to a 1-acyl-sn-glycerol 3-phosphate (lysophosphatidic acid). This can be achieved by an sn-glycerol-3-phosphate acyltransferase that interacts either with a long-chain acyl-CoA or with an acyl-[acp]. The 1-acyl-sn-glycerol 3-phosphate is transformed into a 1,2-diacyl-sn-glycerol 3-phosphate (phosphatidic acid) through a 1-acylglycerol-3-phosphate O-acyltransferase. This compound is then converted into a CPD-diacylglycerol through a CTP phosphatidate cytididyltransferase. CPD-diacylglycerol can be transformed either into an L-1-phosphatidylserine or an L-1-phosphatidylglycerol-phosphate through a phosphatidylserine synthase or a phosphatidylglycerophosphate synthase, respectively. The L-1-phosphatidylserine transforms into L-1-phosphatidylethanolamine through a phosphatidylserine decarboxylase. On the other hand, L-1-phosphatidylglycerol-phosphate gets transformed into an L-1-phosphatidyl-glycerol through a phosphatidylglycerophosphatase. These 2 products combine to produce a cardiolipin and an ethanolamine. The L-1 phosphatidyl-glycerol can also interact with cardiolipin synthase resulting in a glycerol and a cardiolipin.

## References
PMID 8041620, PMID 9278503, PMID 16738553, PMID 10074094, PMID 6251087, PMID 6997313, PMID 1557036, PMID 2995358, PMID 2002065, PMID 9205837, PMID 3042771, PMID 7610040, PMID 2846511, PMID 8940025, PMID 9097039, PMID 2846510, PMID 8905232